Exchange and demand reactions in Sphingomonas sp.
Subsystem of Sphingomonas_sp__MAG_02__testmultiplegenomes_RAST_fbamodel_SEED_model (TheMEMOLab/SalmonMicrobialGenomeAtlas_SMGA), a genome-scale metabolic model of Sphingomonas sp.. It holds 126 reactions.

Boundary reactions, extracellular_0, both ways: H+; Adenosine; Fumarate; Nitrite; Succinate; 4-Hydroxybenzoate; L-methionine R-oxide; L-alanylglycine; Deoxyuridine; ala-L-Thr-L; PPi; ala-L-glu-L; Salicin; Cbl; Inosine; GLUM; D-Fructose; L-Glutamate; Na+; Ubiquinone-8; Ubiquinol-8; Cytidine; Ca2+; Thymidine; D-Mannitol; Cys-Gly; NH3; Ni2+; Maltose; K+; Nicotinamide ribonucleotide; Gly-Met; Phosphate; L-Methionine; Citrate; Deoxyadenosine; Uridine; Palmitate; ala-L-asp-L; D-Glucose; Deoxycytidine; Sucrose; Dulcose; Gly-Phe; Xylose; D-Methionine; L-Aspartate; N-Acetyl-D-glucosamine; Gly-Cys; Ursin; Deoxyguanosine; Glucuronate; Gly-Gln; Deoxyinosine; Sorbitol; D-Galacturonate; Heme; Galactose; Mg; D-Mannose; Fe2+; Zn2+; Gly-Tyr; fe3; Myristic acid; Mn2+; Co2+; L-Methionine S-oxide; Cl-; Ala-Leu; Cd2+; D-Malate; gly-asp-L; Nitrate; TRHL; gly-pro-L; L-Fucose; Sulfate; Gly-Leu; O2; Vitamin B12; gly-glu-L; Ala-Gln; met-L-ala-L; gly-asn-L; ocdca; Methanol; Ala-His; L-Phenylalanine; Calomide; Enterobactin; Fe-enterochlin; CO2; Methane; H2; H2O; L-Histidine; L-Isoleucine; L-Lysine; Niacin; Glycine; L-Tyrosine; L-Tryptophan; L-Threonine; PAN; L-Serine; L-Alanine; Spermidine; L-Leucine; Riboflavin; Thiamin; Pyridoxal; Folate; L-Asparagine; BIOT; L-Proline; L-Arginine; Putrescine; S-Adenosyl-L-methionine; L-Cysteine; L-Valine; L-Glutamine; Cu2+; D-Arabinose.
Boundary reactions, cytosol_0, both ways: S-Adenosyl-4-methylthio-2-oxobutanoate; Biomass.